# De Novo Triacylglycerol Biosynthesis TG(14:1(9Z)/20:2(11Z,14Z)/20:2(11Z,14Z)) (SMP0073373, PW074389)

Organism: Bos taurus
Category: Metabolic

## Summary
A triglyceride (TG, triacylglycerol, TAG, or triacylglyceride) is an ester derived from glycerol and three fatty acids. Triglycerides are the main constituents of body fat in humans and other animals, as well as vegetable fat. They are also present in the blood to enable the bidirectional transference of adipose fat and blood glucose from the liver, and are a major component of human skin oils (Wikipedia). De novo biosynthesis of triglycerides is also known as the phosphatidic acid pathway, and it is mainly associated with the liver and adipose tissue. All membrane-localized enzymes are coloured dark green in the image. First, dihydroxyacetone phosphate (or glycerone phosphate) from glycolysis is used by the cytosolic enzyme glycerol-3-phosphate dehydrogenase [NAD(+)] to synthesize sn-glycerol 3-phosphate. Second, the mitochondrial outer membrane enzyme glycerol-3-phosphate acyltransferase esterifies an acyl-group to the sn-1 position of sn-glycerol 3-phosphate to form 1-acyl-sn-glycerol 3-phosphate (lysophosphatidic acid or LPA). The next three steps are localized to the endoplasmic reticulum membrane. The enzyme 1-acyl-sn-glycerol-3-phosphate acyltransferase converts LPA into phosphatidic acid (1,2-diacyl-sn-glycerol 3-phosphate) by esterifying an acyl-group to the sn-2 position of the glycerol backbone. Next, magnesium-dependent phosphatidate phosphatase catalyzes the conversion of phosphatidic acid into diacylglycerol. Last, the enzyme diacylglycerol O-acyltransferase synthesizes triacylglycerol from diacylglycerol and a fatty acyl-CoA.

## Proteins
Glycerol-3-phosphate dehydrogenase [NAD(+)], cytoplasmic (GPD1, Q5EA88); Dihydroxyacetone phosphate acyltransferase (GNPAT, A4IF87); Lipin 1 (LPIN1, E1BPE8); Diacylglycerol O-acyltransferase 1 (DGAT1, Q8MK44); 1-acyl-sn-glycerol-3-phosphate acyltransferase alpha (AGPAT1, Q95JH2)

## Metabolites
Coenzyme A; DG(14:1(9Z)/20:2(11Z,14Z)/0:0); Dihydroxyacetone phosphate; Eicosadienoyl-CoA; Glycerol 3-phosphate; Hydrogen Ion; LPA(14:1(9Z)/0:0); Myristoleoyl-CoA; NAD; NADH; PA(14:1(9Z)/20:2(11Z,14Z)); Phosphate; TG(14:1(9Z)/20:2(11Z,14Z)/20:2(11Z,14Z)); Water

## Reactions and transport
1. NADH + Dihydroxyacetone phosphate + Hydrogen Ion => NAD + Glycerol 3-phosphate; catalysed by Glycerol-3-phosphate dehydrogenase [NAD(+)], cytoplasmic (GPD1)
2. Myristoleoyl-CoA + Glycerol 3-phosphate => Coenzyme A + LPA(14:1(9Z)/0:0); catalysed by Dihydroxyacetone phosphate acyltransferase (GNPAT)
3. Transport: LPA(14:1(9Z)/0:0) [Mitochondrial Outer Membrane] => LPA(14:1(9Z)/0:0) [Endoplasmic Reticulum Membrane]
4. LPA(14:1(9Z)/0:0) + Eicosadienoyl-CoA => Coenzyme A + PA(14:1(9Z)/20:2(11Z,14Z)); catalysed by 1-acyl-sn-glycerol-3-phosphate acyltransferase alpha (AGPAT1)
5. PA(14:1(9Z)/20:2(11Z,14Z)) + Water => DG(14:1(9Z)/20:2(11Z,14Z)/0:0) + Phosphate; catalysed by Lipin 1 (LPIN1)
6. DG(14:1(9Z)/20:2(11Z,14Z)/0:0) + Eicosadienoyl-CoA => Coenzyme A + TG(14:1(9Z)/20:2(11Z,14Z)/20:2(11Z,14Z)); catalysed by Diacylglycerol O-acyltransferase 1 (DGAT1)

## Linked pathways
Glycolysis via Dihydroxyacetone phosphate